Thiamine metabolism in Bdellovibrio bacteriovorus (strain ATCC 15356 / DSM 50701 / NCIB 9529 / HD100)
Subsystem of Path2Models BMID000000140235, a genome-scale metabolic model of Bdellovibrio bacteriovorus (strain ATCC 15356 / DSM 50701 / NCIB 9529 / HD100). It holds 3 reactions and 4 genes.
The model assigns no subsystems; reactions are grouped by the KEGG pathway of their KEGG reaction, so a group may be only a fragment of its pathway. Arrows are two-way because the pipeline did not curate directions.

- L-cysteine zwitterion + [Enzyme]-cysteine <-> L-alanine zwitterion + [Enzyme]-S-sulfanylcysteine in the intracellular. L-cysteine:[ThiI] sulfurtransferase (EC 2.8.1.7), encoded by BD_RS00875 [Bd0189] or BD_RS05440 [Bd1194] or BD_RS08820 [Bd1938].
- ATP + thiamine(1+) monophosphate(2-) <-> ADP + Thiamine diphosphate in the intracellular. ATP:thiamin-phosphate phosphotransferase (EC 2.7.4.16), encoded by thiL [Bd1008].
- H2O + Thiamine diphosphate <-> H(+) + thiamine(1+) monophosphate(2-) + phosphate in the intracellular. Thiamin diphosphate phosphohydrolase (EC 3.6.1.15), encoded by thiL [Bd1008].